One subsystem of AGORA2 Escherichia coli 99 1753, a genome-scale metabolic model of Escherichia coli 99 1753, version 2.01: 4 reactions and 9 genes.

- NAD+ + All-trans-Retinol <-> H+ + NADH + All-trans-Retinal in the cytosol. Retinol Dehydrogenase (All-Trans) (EC 1.1.1.1, 1.1.1.105), encoded by BB95_RS03955 or BB95_RS21190 or BB95_RS14410 or BB95_RS15590 or BB95_RS00575.
- All-trans-Retinol <-> 11-cis-retinol in the cytosol. Retinol Isomerase (11-Cis) (EC 5.2.1.7), encoded by WP_001216325.1.
- Palmitoyl-CoA (n-C16:0CoA) + 11-cis-retinol <-> 11-Cis-Retinyl-Palmitate + CoA in the cytosol. Long-Chain-Alcohol O-Fatty-Acyltransferase (EC 2.3.1.75, 2.3.1.76, 2.3.1.135), encoded by WP_000582946.1 or BB95_RS09940 or WP_000086716.1.
- Acyl coenzyme A + All-trans-Retinol <-> Retinyl Ester + CoA + H+ in the cytosol. Acyl-CoA:retinol O-acyltransferase, encoded by WP_000086716.1 or WP_000582946.1 or BB95_RS09940.

Subsystem: Vitamin A metabolism